Cardiolipin Biosynthesis CL(16:1(9Z)/20:5(5Z,8Z,11Z,14Z,17Z)/22:6(4Z,7Z,10Z,13Z,16Z,19Z)/18:1(9Z)) (SMP0211336)

Organism: Homo sapiens
Category: Metabolite Pathway / Metabolic

Description
Cardiolipin (CL) is an important component of the inner mitochondrial membrane where it constitutes about 20% of the total lipid composition. It is essential for the optimal function of numerous enzymes that are involved in mitochondrial energy metabolism (Wikipedia). Cardiolipin biosynthesis occurs mainly in the mitochondria, but there also exists an alternative synthesis route for CDP-diacylglycerol that takes place in the endoplasmic reticulum. This second route may supplement this pathway. All membrane-localized enzymes are coloured dark green in the image. First, dihydroxyacetone phosphate (or glycerone phosphate) from glycolysis is used by the cytosolic enzyme glycerol-3-phosphate dehydrogenase [NAD(+)] to synthesize sn-glycerol 3-phosphate. Second, the mitochondrial outer membrane enzyme glycerol-3-phosphate acyltransferase esterifies an acyl-group to the sn-1 position of sn-glycerol 3-phosphate to form 1-acyl-sn-glycerol 3-phosphate (lysophosphatidic acid or LPA). Third, the enzyme 1-acyl-sn-glycerol-3-phosphate acyltransferase converts LPA into phosphatidic acid (PA or 1,2-diacyl-sn-glycerol 3-phosphate) by esterifying an acyl-group to the sn-2 position of the glycerol backbone. PA is then transferred to the inner mitochondrial membrane to continue cardiolipin synthesis. Fourth, magnesium-dependent phosphatidate cytidylyltransferase catalyzes the conversion of PA into CDP-diacylglycerol. Fifth, CDP-diacylglycerol--glycerol-3-phosphate 3-phosphatidyltransferase synthesizes phosphatidylglycerophosphate (PGP). Sixth, phosphatidylglycerophosphatase and protein-tyrosine phosphatase dephosphorylates PGP to form phosphatidylglycerol (PG). Last, cardiolipin synthase catalyzes the synthesis of cardiolipin by transferring a phosphatidyl group from a second CDP-diacylglycerol to PG. It requires a divalent metal cation cofactor.

Reactions among these elements
1. Dihydroxyacetone phosphate + NADH => Glycerol 3-phosphate + NAD; catalysed by Glycerol-3-phosphate dehydrogenase [NAD(+)], cytoplasmic (GPD1)
2. CDP-DG(16:1(9Z)/20:5(5Z,8Z,11Z,14Z,17Z)) + Glycerol 3-phosphate => PGP(16:1(9Z)/20:5(5Z,8Z,11Z,14Z,17Z)) + Cytidine monophosphate; catalysed by CDP-diacylglycerol--glycerol-3-phosphate 3-phosphatidyltransferase, mitochondrial
3. LysoPA(16:1(9Z)/0:0) + Eicosapentaenoyl-CoA => Coenzyme A + PA(16:1(9Z)/20:5(5Z,8Z,11Z,14Z,17Z)); catalysed by 1-Acyl-sn-glycerol-3-phosphate acyltransferase epsilon

Proteins
Glycerol-3-phosphate dehydrogenase [NAD(+)], cytoplasmic (GPD1, P21695); 1-Acyl-sn-glycerol-3-phosphate acyltransferase epsilon (AGPAT5, Q9NUQ2); Phosphatidate cytidylyltransferase 2 (CDS2, O95674); CDP-diacylglycerol--glycerol-3-phosphate 3-phosphatidyltransferase, mitochondrial (PGS1, Q32NB8); Phosphatidylglycerophosphatase and protein-tyrosine phosphatase 1 (PTPMT1, Q8WUK0); Cardiolipin synthase (CRLS1, Q9UJA2); Glycerol-3-phosphate acyltransferase

Genes in the diagram
GPAM

Metabolites
CDP-DG(16:1(9Z)/20:5(5Z,8Z,11Z,14Z,17Z)); CDP-DG(22:6(4Z,7Z,10Z,13Z,16Z,19Z)/18:1(9Z)); Coenzyme A; Cytidine monophosphate; Cytidine triphosphate; Dihydroxyacetone phosphate; Eicosapentaenoyl-CoA; Glycerol 3-phosphate; Hydrogen Ion; LysoPA(16:1(9Z)/0:0); NAD; NADH; PA(16:1(9Z)/20:5(5Z,8Z,11Z,14Z,17Z)); PG(16:0/16:0); PGP(16:1(9Z)/20:5(5Z,8Z,11Z,14Z,17Z)); Phosphate; Pyrophosphate; Water

References
PMID 16678169, PMID 21173190, PMID 22409430, PMID 16460752, PMID 24549054, PMID 7772607, PMID 14702039, PMID 17974005